GCA_000742135.1 (dienerlab/2026_strain_course): L-threonine degradation III (to methylglyoxal)
Organism: an organism or community that the file does not name
11 reactions and 9 genes.

1. L-Threonine:NAD+ oxidoreductase, EC 1.1.1.103
   NAD + L-Threonine → H+ + NADH + L-2-Amino-acetoacetate  (cytosol)
   Genes: KN046818_1_3068 or KN046818_1_3426 or KN046818_1_3820 or KN046818_1_4462 or KN046818_1_4698
   KEGG R01465; MetaNetX MNXR103402

2. L-2-amino-3-oxobutanoate decarboxylation (spontaneous)
   H+ + L-2-Amino-acetoacetate → CO2 + Aminoacetone  (cytosol)
   KEGG R03758; MetaNetX MNXR95851

3. Aminoacetone:oxygen oxidoreductase(deaminating)(flavin-containing), EC 1.4.3.21, 1.4.3.4
   H2O + O2 + Aminoacetone → H2O2 + NH3 + 2-Oxopropanal  (cytosol)
   Genes: KN046818_1_15 or KN046818_1_1917 or KN046818_1_3917 or KN046818_1_4108
   KEGG R02529; MetaNetX MNXR95149

4. Tyramine:oxygen oxidoreductase(deaminating)(flavin-containing), EC 1.4.3.21, 1.4.3.4
   H2O + O2 + Tyramine → H2O2 + NH3 + 4-Hydroxyphenylacetaldehyde  (cytosol)
   Genes: KN046818_1_15 or KN046818_1_1917 or KN046818_1_3917 or KN046818_1_4108
   KEGG R02382; MetaNetX MNXR104996

5. Phenethylamine:oxygen oxidoreductase (deaminating), EC 1.4.3.21, 1.4.3.4
   H2O + O2 + Phenethylamine → H2O2 + NH3 + alpha-Tolualdehyde  (cytosol)
   Genes: KN046818_1_15 or KN046818_1_1917 or KN046818_1_3917 or KN046818_1_4108
   KEGG R02613; MetaNetX MNXR102461

6. primary-amine oxidase, EC 1.4.3.21, 1.4.3.4
   H2O + O2 + 1,3-Propanediamine → H2O2 + NH3 + 3-Aminopropanal  (cytosol)
   Genes: KN046818_1_1917
   KEGG R03139; MetaNetX MNXR107977

7. primary-amine oxidase, EC 1.4.3.21, 1.4.3.4
   O2 + N-Methylputrescine → H2O2 + NH3 + 1-Methylpyrrolinium  (cytosol)
   Genes: KN046818_1_1917
   KEGG R04027; MetaNetX MNXR101975

8. 4-(2-Aminoethyl)-1,2-benzenediol:oxygen oxidoreductase(deaminating)(flavin-containing), EC 1.4.3.21, 1.4.3.4
   H2O + O2 + Dopamine → H2O2 + NH3 + Protocatechuatealdehyde  (cytosol)
   Genes: KN046818_1_15 or KN046818_1_1917 or KN046818_1_3917 or KN046818_1_4108
   KEGG R04300; MetaNetX MNXR94989

9. rxn03639, EC 1.4.3.21, 1.4.3.4
   H2O + O2 + N-Methylputrescine → H2O2 + NH3 + 4-Methylaminobutanal  (cytosol)
   Genes: KN046818_1_1917
   KEGG R05334; MetaNetX MNXR109492

10. methylamine:oxygen oxidoreductase (deaminating) (copper-containing), EC 1.4.3.21, 1.4.3.4
   H2O + O2 + Methanamine → H2O2 + NH3 + Formaldehyde  (cytosol)
   Genes: KN046818_1_1917
   KEGG R06154; MetaNetX MNXR110040

11. primary-amine oxidase, EC 1.4.3.21, 1.4.3.4
   H2O + O2 + Cadaverine → H2O2 + NH3 + 5-Aminopentanal  (cytosol)
   Genes: KN046818_1_1917
   KEGG R06740; MetaNetX MNXR110497

Genes: KN046818_1_3068, KN046818_1_3426, KN046818_1_3820, KN046818_1_4462, KN046818_1_4698, KN046818_1_15, KN046818_1_1917, KN046818_1_3917, KN046818_1_4108